One subsystem of AGORA2 Staphylococcus aureus M0001, a genome-scale metabolic model of Staphylococcus aureus M0001, version 2.01: 9 reactions and 9 genes.

- Adenylyl-[ThiS protein] + S-sulfanylcysteine-[IscS protein] + Nicotinamide adenine dinucleotide phosphate - reduced ⇌ AMP + HS-[IscS protein] + Nicotinamide adenine dinucleotide phosphate + Thiocarboxy-[ThiS protein] in the cytosol. tRNA uracil 4-sulfurtransferase, encoded by 1157004.3.2367_21.peg.
- ATP + L-cysteine + 1-deoxy-D-xylulose 5-phosphate + L-tyrosine → 4-Hydroxy-benzyl alcohol + 4-Methyl-5-(2-phosphoethyl)-thiazole + L-alanine + AMP + Carbon dioxide + Water + proton + Diphosphate in the cytosol. thiazole phosphate synthesis, encoded by unknown genes and SWC_RS09790 and unknown gene.
- 2-Methyl-4-amino-5-hydroxymethylpyrimidine diphosphate + 4-Methyl-5-(2-phosphoethyl)-thiazole + proton → Diphosphate + Thiamin monophosphate in the cytosol. thiamine-phosphate diphosphorylase (EC 2.5.1.3), encoded by SWC_RS11870.
- 2-Methyl-4-amino-5-hydroxymethylpyrimidine diphosphate + 4-Methyl-5-[2-(phosphonooxy)ethyl]-1,3-thiazole-2-carboxylate + 2 proton ⇌ Carbon dioxide + Diphosphate + Thiamin monophosphate in the cytosol. Thiamine-phosphate diphosphorylase, encoded by 1157004.3.33_5.peg.
- ATP + Thiamin → AMP + proton + Thiamine diphosphate in the cytosol. Thiamin Pyrophosphokinase (Ec 2.7.6.2), encoded by SWC_RS07790.
- Water + Thiamin → 4-Amino-5-hydroxymethyl-2-methylpyrimidine + 4-Methyl-5-(2-hydroxyethyl)-thiazole + proton in the cytosol. thiaminase (EC 3.5.99.2), encoded by SWC_RS11885.
- 4-Amino-5-hydroxymethyl-2-methylpyrimidine + ATP → 4-Amino-2-methyl-5-phosphomethylpyrimidine + ADP + proton in the cytosol. hydroxymethylpyrimidine kinase (ATP) (EC 2.7.1.49), encoded by SWC_RS11880.
- 4-Amino-2-methyl-5-phosphomethylpyrimidine + ATP → 2-Methyl-4-amino-5-hydroxymethylpyrimidine diphosphate + ADP in the cytosol. phosphomethylpyrimidine kinase (EC 2.7.4.7), encoded by 1157004.3.35_18.peg.
- 4-Methyl-5-(2-hydroxyethyl)-thiazole + ATP → 4-Methyl-5-(2-phosphoethyl)-thiazole + ADP + proton in the cytosol. hydroxyethylthiazole kinase (EC 2.7.1.50), encoded by SWC_RS11875.

Subsystem: Thiamine metabolism